C_reinhardtii_iCre1355_auto (ankueken/network_reduction_by_balanced_complexes): Vitamin B6 metabolism
Organism: Chlamydomonas reinhardtii
10 reactions and 8 genes.

- H+ + NADPH + Pyridoxal → NADP+ + Pyridoxine in the cytosol. Pyridoxine:NADP+ 4-oxidoreductase (EC 1.1.1.65), encoded by Cre11.g467622.t1.1.
- ATP + Pyridoxine → ADP + H+ + Pyridoxine phosphate in the cytosol. ATP:pyridoxine 5'-phosphotransferase (EC 2.7.1.35), encoded by Cre03.g173800.t1.2 or Cre03.g173800.t2.1.
- O2 + Pyridoxine phosphate → Hydrogen peroxide + Pyridoxal phosphate in the cytosol. Pyridoxine 5-phosphate:oxygen oxidoreductase (EC 1.4.3.5), encoded by Cre02.g095100.t1.1 or Cre08.g378200.t1.2.
- H2O + Pyridoxal phosphate → Phosphate + Pyridoxal in the cytosol. Pyridoxal-5'-phosphate phosphohydrolase (EC 3.1.3.74), encoded by Cre03.g168700.t1.2 or Cre10.g438100.t1.2 or Cre06.g271400.t1.1.
- ATP + Pyridoxal → ADP + H+ + Pyridoxal phosphate in the cytosol. ATP:pyridoxal 5'-phosphotransferase (EC 2.7.1.35), encoded by Cre03.g173800.t1.2 or Cre03.g173800.t2.1.
- H2O + Pyridoxine phosphate → Phosphate + Pyridoxine in the cytosol. Pyridoxine-5'-phosphate phosphohydrolase (EC 3.1.3.74), encoded by Cre03.g168700.t1.2 or Cre10.g438100.t1.2 or Cre06.g271400.t1.1.
- O2 + Pyridoxine → Hydrogen peroxide + Pyridoxal in the cytosol. Pyridoxine:oxygen oxidoreductase (deaminating) (EC 1.1.3.12, 1.4.3.5), encoded by Cre02.g095100.t1.1 or Cre08.g378200.t1.2.
- NADP+ + Pyridoxine → H+ + NADPH + Pyridoxal in the cytosol. Pyridoxine:NADP+ 4-oxidoreductase (EC 1.1.1.65), encoded by Cre11.g467622.t1.1.
- H2O + Pyridoxamine phosphate → Phosphate + Pyridoxamine in the cytosol. Pyridoxamine-5'-phosphate phosphohydrolase, encoded by Cre03.g168700.t1.2 or Cre10.g438100.t1.2 or Cre06.g271400.t1.1.
- ATP + Pyridoxamine → ADP + H+ + Pyridoxamine phosphate in the cytosol. ATP:pyridoxal 5'-phosphotransferase (EC 2.7.1.35), encoded by Cre03.g173800.t1.2 or Cre03.g173800.t2.1.

Genes: Cre11.g467622.t1.1, Cre02.g095100.t1.1, Cre08.g378200.t1.2, Cre03.g168700.t1.2, Cre10.g438100.t1.2, Cre06.g271400.t1.1, Cre03.g173800.t1.2, Cre03.g173800.t2.1